Cardiolipin Biosynthesis CL(8:0/11:0/i-17:0/i-19:0) (SMP0667877)

Organism: Rattus norvegicus
Category: Metabolite Pathway / Metabolic
Propagated by homology from SMP0226923

Summary:
Cardiolipin (CL) is an important component of the inner mitochondrial membrane where it constitutes about 20% of the total lipid composition. It is essential for the optimal function of numerous enzymes that are involved in mitochondrial energy metabolism (Wikipedia). Cardiolipin biosynthesis occurs mainly in the mitochondria, but there also exists an alternative synthesis route for CDP-diacylglycerol that takes place in the endoplasmic reticulum. This second route may supplement this pathway. All membrane-localized enzymes are coloured dark green in the image. First, dihydroxyacetone phosphate (or glycerone phosphate) from glycolysis is used by the cytosolic enzyme glycerol-3-phosphate dehydrogenase [NAD(+)] to synthesize sn-glycerol 3-phosphate. Second, the mitochondrial outer membrane enzyme glycerol-3-phosphate acyltransferase esterifies an acyl-group to the sn-1 position of sn-glycerol 3-phosphate to form 1-acyl-sn-glycerol 3-phosphate (lysophosphatidic acid or LPA). Third, the enzyme 1-acyl-sn-glycerol-3-phosphate acyltransferase converts LPA into phosphatidic acid (PA or 1,2-diacyl-sn-glycerol 3-phosphate) by esterifying an acyl-group to the sn-2 position of the glycerol backbone. PA is then transferred to the inner mitochondrial membrane to continue cardiolipin synthesis. Fourth, magnesium-dependent phosphatidate cytidylyltransferase catalyzes the conversion of PA into CDP-diacylglycerol. Fifth, CDP-diacylglycerol--glycerol-3-phosphate 3-phosphatidyltransferase synthesizes phosphatidylglycerophosphate (PGP). Sixth, phosphatidylglycerophosphatase and protein-tyrosine phosphatase dephosphorylates PGP to form phosphatidylglycerol (PG). Last, cardiolipin synthase catalyzes the synthesis of cardiolipin by transferring a phosphatidyl group from a second CDP-diacylglycerol to PG. It requires a divalent metal cation cofactor.

References:
PMID 15057822, PMID 22673903, PMID 15489334, PMID 15632090